# De Novo Triacylglycerol Biosynthesis TG(18:3(6Z,9Z,12Z)/22:0/20:3(8Z,11Z,14Z)) (SMP0033362, PW034264)

Organism: Homo sapiens
Category: Metabolite Pathway / Metabolic

## Summary
A triglyceride (TG, triacylglycerol, TAG, or triacylglyceride) is an ester derived from glycerol and three fatty acids. Triglycerides are the main constituents of body fat in humans and other animals, as well as vegetable fat. They are also present in the blood to enable the bidirectional transference of adipose fat and blood glucose from the liver, and are a major component of human skin oils. (Wikipedia) De novo biosynthesis of triglycerides is also known as the phosphatidic acid pathway, and it is mainly associated with the liver and adipose tissue. All membrane-localized enzymes are coloured dark green in the image. First, dihydroxyacetone phosphate (or glycerone phosphate) from glycolysis is used by the cytosolic enzyme glycerol-3-phosphate dehydrogenase [NAD(+)] to synthesize sn-glycerol 3-phosphate. Second, the mitochondrial outer membrane enzyme glycerol-3-phosphate acyltransferase esterifies an acyl-group to the sn-1 position of sn-glycerol 3-phosphate to form 1-acyl-sn-glycerol 3-phosphate (lysophosphatidic acid or LPA). The next three steps are localized to the endoplasmic reticulum membrane. The enzyme 1-acyl-sn-glycerol-3-phosphate acyltransferase converts LPA into phosphatidic acid (1,2-diacyl-sn-glycerol 3-phosphate) by esterifying an acyl-group to the sn-2 position of the glycerol backbone. Next, magnesium-dependent phosphatidate phosphatase catalyzes the conversion of phosphatidic acid into diacylglycerol. Last, the enzyme diacylglycerol O-acyltransferase synthesizes triacylglycerol from diacylglycerol and a fatty acyl-CoA.

## Reactions and transport
1. NADH + Dihydroxyacetone phosphate + Hydrogen Ion => NAD + Glycerol 3-phosphate; enzyme: Glycerol-3-phosphate dehydrogenase [NAD(+)], cytoplasmic (GPD1)
2. gamma-Linolenoyl-CoA + Glycerol 3-phosphate => Coenzyme A + LPA(18:3(6Z,9Z,12Z)/0:0); enzyme: Glycerol-3-phosphate acyltransferase 1, mitochondrial (GPAM)
3. LPA(18:3(6Z,9Z,12Z)/0:0) + Docosanoyl-CoA => Coenzyme A + PA(18:3(6Z,9Z,12Z)/22:0); enzyme: 1-acyl-sn-glycerol-3-phosphate acyltransferase alpha (AGPAT1)
4. Water + PA(18:3(6Z,9Z,12Z)/22:0) => DG(18:3(6Z,9Z,12Z)/22:0/0:0) + Phosphate; enzyme: Phosphatidate phosphatase LPIN1 (LPIN1)
5. DG(18:3(6Z,9Z,12Z)/22:0/0:0) + Dihomo-gamma-Linolenoyl-CoA => Coenzyme A + TG(18:3(6Z,9Z,12Z)/22:0/20:3(8Z,11Z,14Z)); enzyme: Diacylglycerol O-acyltransferase 1 (DGAT1)

## Linked pathways
Glycolysis via Dihydroxyacetone phosphate

## Proteins
Glycerol-3-phosphate acyltransferase 1, mitochondrial (GPAM, Q9HCL2); Glycerol-3-phosphate dehydrogenase [NAD(+)], cytoplasmic (GPD1, P21695); 1-acyl-sn-glycerol-3-phosphate acyltransferase alpha (AGPAT1, Q99943); Diacylglycerol O-acyltransferase 1 (DGAT1, O75907); Phosphatidate phosphatase LPIN1 (LPIN1, Q14693)

## Metabolites
Coenzyme A; DG(18:3(6Z,9Z,12Z)/22:0/0:0); Dihomo-gamma-Linolenoyl-CoA; Dihydroxyacetone phosphate; Docosanoyl-CoA; Glycerol 3-phosphate; Hydrogen Ion; LPA(18:3(6Z,9Z,12Z)/0:0); NAD; NADH; PA(18:3(6Z,9Z,12Z)/22:0); Phosphate; TG(18:3(6Z,9Z,12Z)/22:0/20:3(8Z,11Z,14Z)); Water; gamma-Linolenoyl-CoA

## References
PMID 18238778, PMID 21873652, PMID 16214399, PMID 8944226, PMID 24549054, PMID 7772607, PMID 14702039, PMID 17974005